Glycerolipid metabolism in Yarrowia lipolytica
Subsystem of Genome-scale model of Yarrowia lipolytica W29 (yhong075-sketch/iyali26_gem), a genome-scale metabolic model of Yarrowia lipolytica. It holds 28 reactions and 37 genes.

1. glycerol-3-phosphate/dihydroxyacetone phosphate acyltransferase (R353), EC 2.3.1.15
   acyl-CoA + glycerol 3-phosphate => CoA + 1-acyl-sn-glycerol 3-phosphate  (lipid particle)
   Genes: YALI1_C00230g

2. DGPP phosphatase (R1758)
   H2O + 1,2-diacylglycerol 3-diphosphate => H+_p+1 + phosphate + phosphatidate  (vacuolar membrane)
   Genes: YALI1_B19107g

3. diacylglycerol pyrophosphate phosphatase (R1774), EC 3.1.3.4
   H2O + phosphatidate => phosphate + diglyceride  (vacuolar membrane)
   Genes: YALI1_B19107g

4. DAG lipase, mitochondrion (R1764)
   H2O + diglyceride => H+_p+1 + 1-monoglyceride + fatty acid  (mitochondria)
   Genes: YALI1_E37118g

5. diacylglycerol pyrophosphate phosphatase (R1773), EC 3.1.3.4
   phosphatidate + H2O => phosphate + diglyceride  (endosomal membrane)
   Genes: YALI1_D35593g

6. PC diacylglycerol acyltransferase (R1729), EC 2.3.1.158
   phosphatidylcholine + diglyceride <=> triglyceride + 1-acylglycerophosphocholine  (endosomal membrane)
   Genes: COBRAProtein908

7. diacylglycerol acyltransferase (R1772), EC 2.3.1.20
   acyl-CoA + diglyceride => CoA + triglyceride  (endosomal membrane)
   Genes: COBRAProtein927
   MetaNetX MNXR138213 Closed in the default model.

8. diacylglycerol pyrophosphate phosphatase (R1775), EC 3.1.3.4
   H2O + phosphatidate => phosphate + diglyceride  (Golgi membrane)
   Genes: YALI1_B19107g Closed in the default model.

9. extracellular tributyrin hydrolysis (R1895), EC 3.1.1.3
   H2O + tributyrin => butyrate + dibutyrin  (extracellular)
   Genes: LIP2

10. extracellular dibutyrin hydrolysis (R1896), EC 3.1.1.34
   H2O + dibutyrin => butyrate + monobutyrate  (extracellular)
   Genes: LIP2

11. extracellular monobutyrate hydrolysis (R1897)
   H2O + monobutyrate => glycerol + butyrate  (extracellular)
   Genes: COBRAProtein956 and COBRAProtein955

12. D-Glyceraldehyde:NAD+ oxidoreductase (R2069), EC 1.2.1.3
   NADH + D-glyceraldehyde <=> NAD + glycerol  (cytoplasm)
   Genes: YALI1_B02194g or YALI1_C04093g or COBRAProtein147 or YALI1_F31215g
   Rhea 30783, 30784; KEGG R01752; MetaNetX MNXR100310

13. glycerol dehydrogenase (NADP-dependent) (R345), EC 1.1.1.156
   NADP(+)_C21H28N7O17P3 + glycerol => H+_p+1 + NADPH + glycerone  (cytoplasm)
   Genes: YALI1_A21000g or COBRAProtein124 or YALI1_B09211g or YALI1_B28394g or YALI1_C12619g or YALI1_C18771g or YALI1_D05111g or YALI1_E22041g or YALI1_F10224g or COBRAProtein136
   Rhea 12753, 12754; KEGG R01039; MetaNetX MNXR100327

14. alcohol dehydrogenase (glycerol, NADP) (R131), EC 1.2.1.3, 1.1.1.2, 1.1.1.21, 1.1.1.372, 1.1.1.72
   H+_p+1 + NADPH + D-glyceraldehyde => NADP(+)_C21H28N7O17P3 + glycerol  (cytoplasm)
   Genes: YALI1_C353g or YALI1_B20108g or YALI1_A21000g or COBRAProtein124 or YALI1_B09211g or YALI1_B28394g or YALI1_C12619g or YALI1_C18771g or YALI1_D05111g or YALI1_E22041g or YALI1_F10224g or COBRAProtein136 or YALI1_D09870g
   Rhea 23592, 23593; KEGG R01041; MetaNetX MNXR95711

15. glycerol kinase (R346), EC 2.7.1.30
   ATP + glycerol => ADP + glycerol 3-phosphate  (cytoplasm)
   Genes: YALI1_F00654g
   Rhea 21644, 21645; KEGG R00847; MetaNetX MNXR100348

16. dihydroxyacetone kinase (R281), EC 2.7.1.29
   ATP + glycerone => 2 H+_p+1 + ADP + dihydroxyacetone phosphate  (cytoplasm)
   Genes: YALI1_F12917g or YALI1_E24532g
   Rhea 15773, 15774; KEGG R01011; MetaNetX MNXR97361

17. ATP:glycerone phosphotransferase (R2090), EC 2.7.1.29
   ATP + glycerone => H+_p+1 + ADP + Glyceron phosphate  (cytoplasm)
   Genes: YALI1_F02508g or YALI1_F12917g
   Rhea 15773, 15774; KEGG R01011; MetaNetX MNXR97361

18. D-Glyceraldehyde:NAD+ oxidoreductase (R2079), EC 1.2.1.3
   H2O + NAD + D-glyceraldehyde => H+_p+1 + NADH + D-glycerate  (cytoplasm)
   Genes: YALI1_B02194g or YALI1_C04093g or COBRAProtein147 or YALI1_F31215g
   Rhea 30783, 30784; KEGG R01752; MetaNetX MNXR100310

19. ATP:(R)-glycerate 3-phosphotransferase (R2093), EC 2.7.1.31
   ATP + D-glycerate => ADP + 3-phosphoglycerate  (cytoplasm)
   Genes: COBRAProtein1011
   Rhea 23516, 23517; KEGG R01514; MetaNetX MNXR100328

20. diacylglycerol pyrophosphate phosphatase, yeast-specific (R2145)
   H2O + 0.01 phosphatidate => phosphate + 0.01 1,2-Diacyl-sn-glycerol  (cytoplasm)
   Genes: YALI1_D35593g
   MetaNetX MNXR144651

21. Triacyglycerol synthesis (R2165)
   0.27 palmitoyl-CoA + 0.05 stearoyl-CoA + 0.06 lauroyl-CoA + 0.1 myristoyl-CoA + 0.09 oleoyl-CoA + 0.24 linoleoyl-CoA + 0.01 1,2-Diacyl-sn-glycerol + 0.17 Hexadecenoyl-CoA + 0.02 Decanoyl-CoA => CoA + 0.01 triglyceride  (cytoplasm)
   Genes: COBRAProtein1026

22. triolein hydrolysis (R2274)
   triolein => glycerol + 3 oleate  (extracellular)

23. triacylglycerol lipase (R1715), EC 3.1.1.3, 3.1.1.-
   H2O + triglyceride => H+_p+1 + fatty acid + diglyceride  (lipid particle)
   Genes: YALI1_D21511g or YALI1_F13550g
   MetaNetX MNXR136923

24. DAG lipase, lipid particle (R1763), EC 3.1.1.-
   H2O + diglyceride => H+_p+1 + fatty acid + 1-monoglyceride  (lipid particle)
   Genes: COBRAProtein924

25. MAG lipase (R1765)
   H2O + 1-monoglyceride => H+_p+1 + glycerol + fatty acid  (lipid particle)
   Genes: YALI1_C20224g

26. diacylglycerol acyltransferase (R1771), EC 2.3.1.20
   acyl-CoA + diglyceride <=> CoA + triglyceride  (lipid particle)
   Genes: COBRAProtein927
   MetaNetX MNXR138213

27. acyl-CoA:1,2-diacyl-sn-glycerol O-acyltransferase (R2168), EC 2.3.1.20
   Acyl-coA + 1,2-Diacyl-sn-glycerol => CoA + Triacylglycerol  (endoplasmic reticulum)
   Genes: COBRAProtein1026
   KEGG R02251; MetaNetX MNXR147588

28. triacylglycerol acylhydrolase (R2194), EC 3.1.1.-, 3.1.1.3
   H2O + Triacylglycerol => 1,2-Diacyl-sn-glycerol + Hexadecanoic acid  (endoplasmic reticulum)
   Genes: YALI1_D21511g or COBRAProtein956 or YALI1_E37118g or YALI1_F13550g or COBRAProtein1041
   KEGG R01369; MetaNetX MNXR147279

Genes: YALI1_C353g, YALI1_B20108g, YALI1_A21000g, COBRAProtein124, YALI1_B09211g, YALI1_B28394g, YALI1_C12619g, YALI1_C18771g, YALI1_D05111g, YALI1_E22041g, YALI1_F10224g, COBRAProtein136, YALI1_D09870g, YALI1_F12917g, YALI1_E24532g, YALI1_F00654g, YALI1_C00230g, YALI1_D21511g, YALI1_F13550g, COBRAProtein908, YALI1_B19107g, COBRAProtein924, YALI1_E37118g, YALI1_C20224g, COBRAProtein927, YALI1_D35593g, LIP2, COBRAProtein956, COBRAProtein955, YALI1_B02194g, YALI1_C04093g, COBRAProtein147, YALI1_F31215g, YALI1_F02508g, COBRAProtein1011, COBRAProtein1026, COBRAProtein1041